# Cardiolipin Biosynthesis CL(i-12:0/15:0/16:0/i-19:0) (SMP0311476)

Organism: Mus musculus
Category: Metabolite Pathway / Metabolic

## Summary
Cardiolipin (CL) is an important component of the inner mitochondrial membrane where it constitutes about 20% of the total lipid composition. It is essential for the optimal function of numerous enzymes that are involved in mitochondrial energy metabolism (Wikipedia). Cardiolipin biosynthesis occurs mainly in the mitochondria, but there also exists an alternative synthesis route for CDP-diacylglycerol that takes place in the endoplasmic reticulum. This second route may supplement this pathway. All membrane-localized enzymes are coloured dark green in the image. First, dihydroxyacetone phosphate (or glycerone phosphate) from glycolysis is used by the cytosolic enzyme glycerol-3-phosphate dehydrogenase [NAD(+)] to synthesize sn-glycerol 3-phosphate. Second, the mitochondrial outer membrane enzyme glycerol-3-phosphate acyltransferase esterifies an acyl-group to the sn-1 position of sn-glycerol 3-phosphate to form 1-acyl-sn-glycerol 3-phosphate (lysophosphatidic acid or LPA). Third, the enzyme 1-acyl-sn-glycerol-3-phosphate acyltransferase converts LPA into phosphatidic acid (PA or 1,2-diacyl-sn-glycerol 3-phosphate) by esterifying an acyl-group to the sn-2 position of the glycerol backbone. PA is then transferred to the inner mitochondrial membrane to continue cardiolipin synthesis. Fourth, magnesium-dependent phosphatidate cytidylyltransferase catalyzes the conversion of PA into CDP-diacylglycerol. Fifth, CDP-diacylglycerol--glycerol-3-phosphate 3-phosphatidyltransferase synthesizes phosphatidylglycerophosphate (PGP). Sixth, phosphatidylglycerophosphatase and protein-tyrosine phosphatase dephosphorylates PGP to form phosphatidylglycerol (PG). Last, cardiolipin synthase catalyzes the synthesis of cardiolipin by transferring a phosphatidyl group from a second CDP-diacylglycerol to PG. It requires a divalent metal cation cofactor.

## Reactions among these elements
1. Dihydroxyacetone phosphate + NADH => Glycerol 3-phosphate + NAD; catalysed by Glycerol-3-phosphate dehydrogenase [NAD(+)], cytoplasmic (Gpd1)
2. Isododecanoyl-CoA + Glycerol 3-phosphate => Coenzyme A + LysoPA(i-12:0/0:0); catalysed by Glycerol-3-phosphate acyltransferase

## Proteins
Glycerol-3-phosphate dehydrogenase [NAD(+)], cytoplasmic (Gpd1, P13707); Glycerol-3-phosphate dehydrogenase [NAD(+)], cytoplasmic (Gpd1, Q5DTS5); 1-Acyl-sn-glycerol-3-phosphate acyltransferase epsilon (Agpat5, Q9D1E8); 1-acyl-sn-glycerol-3-phosphate acyltransferase epsilon (Agpat5, Q8CGN6); Phosphatidate cytidylyltransferase 2 (Cds2, Q99L43); Phosphatidate cytidylyltransferase 2 (Cds2, Q6NSU1); CDP-diacylglycerol--glycerol-3-phosphate 3-phosphatidyltransferase, mitochondrial (Pgs1, Q8BHF7); CDP-diacylglycerol--glycerol-3-phosphate 3-phosphatidyltransferase, mitochondrial (Pgs1, Q8R4R7); Phosphatidylglycerophosphatase and protein-tyrosine phosphatase 1 (Ptpmt1, Q66GT5); Phosphatidylglycerophosphatase and protein-tyrosine phosphatase 1 (Ptpmt1, Q9D622); Glycerol-3-phosphate acyltransferase; Cardiolipin synthase

## Genes in the diagram
Gpam, Crls1

## Metabolites
CDP-DG(16:0/i-19:0); Coenzyme A; Cytidine monophosphate; Cytidine triphosphate; Dihydroxyacetone phosphate; Glycerol 3-phosphate; Hydrogen Ion; Isododecanoyl-CoA; LysoPA(i-12:0/0:0); NAD; NADH; Pentadecanoyl-CoA; PG(16:0/16:0); Phosphate; Pyrophosphate; Water

## References
PMID 3027100, PMID 3755721, PMID 3015943, PMID 1721057, PMID 16682971, PMID 16141072